One subsystem of Lactobacillus namurensis str. Chizuka 01 (Tjmoutinho/Lactobacillus), a genome-scale metabolic model of Levilactobacillus namurensis str. Chizuka 01: 5 reactions and 8 genes.
The model file names no subsystems; reactions are grouped by the subsystem or pathway that their identifiers have in BiGG, VMH, KEGG or MetaCyc, so a group may be only a fragment of its pathway.

reaction | equation | compartment | EC | gene rule | PMID
propanoyl-CoA:phosphate propanoyltransferase | Phosphate + Propionyl-CoA <=> CoA + Propionyl phosphate | cytosol | 2.3.1.-, 2.3.1.222, 2.3.1.8 | 1302286_._3_._peg_._1767 | -
ATP:propanoate phosphotransferase | ATP + Propionate <=> ADP + Propionyl phosphate | cytosol | 2.7.2.1, 2.7.2.15 | 1302286_._3_._peg_._1053 or 1302286_._3_._peg_._1126 or 1302286_._3_._peg_._1884 | -
(S)-Methylmalonyl-CoA hydrolase | H2O + D-methylmalonyl-CoA <=> CoA + H+ + Methylmalonate | cytosol | 3.1.2.17 | 1302286_._3_._peg_._1940 | -
Propane-1,3-diol:NAD+ 1-oxidoreductase | NADH + H+ + Propanal <=> NAD + Optal | cytosol | 1.1.1.1, 1.1.1.202 | 1302286_._3_._peg_._1971 | -
2-Hydroxybutyrate:NAD+ oxidoreductase | NAD + 2-Hydroxybutyrate <=> NADH + H+ + 2-Oxobutyrate | cytosol | 1.1.1.27 | 1302286_._3_._peg_._2000 or 1302286_._3_._peg_._467 | -

Genes: 1302286_._3_._peg_._1767, 1302286_._3_._peg_._1053, 1302286_._3_._peg_._1126, 1302286_._3_._peg_._1884, 1302286_._3_._peg_._1940, 1302286_._3_._peg_._1971, 1302286_._3_._peg_._2000, 1302286_._3_._peg_._467

Subsystem: Propanoate metabolism